EMBL GEMs Mucispirillum schaedleri ASF457: Lysine biosynthesis
Organism: Mucispirillum schaedleri ASF457
3 reactions and 1 gene.
The model file names no subsystems; reactions are grouped by the subsystem or pathway that their identifiers have in BiGG, VMH, KEGG or MetaCyc, so a group may be only a fragment of its pathway.

1. L-2,3,4,5-tetrahydrodipicolinate N2-acetyltransferase (THPAT), EC 2.3.1.89
   Acetyl-CoA + H2O + 2,3,4,5-Tetrahydrodipicolinate → CoA + N-Acetyl-L-2-amino-6-oxopimelate  (cytosol)

2. E N-acetyl-L,L-diaminopimelate aminotransferase (ADAPAT), EC 2.6.1.-
   L-Glutamate + N-Acetyl-L-2-amino-6-oxopimelate ⇌ 2-Oxoglutarate + N6-Acetyl-LL-2,6-diaminoheptanedioate  (cytosol)
   Genes: WP_023275281.1

3. N-acetyl-L,L-diaminopimelate deacetylase (DAPDA), EC 3.5.1.47
   H2O + N6-Acetyl-LL-2,6-diaminoheptanedioate ⇌ LL-2,6-Diaminoheptanedioate + Acetate  (cytosol)